Organism: Bos taurus
Category: Metabolic

Reactions and transport:
1. NADH + Dihydroxyacetone phosphate + Hydrogen Ion => NAD + Glycerol 3-phosphate; catalyst: Glycerol-3-phosphate dehydrogenase [NAD(+)], cytoplasmic (GPD1)
2. Eicosanoyl-CoA + Glycerol 3-phosphate => Coenzyme A + LPA(20:0/0:0); catalyst: Dihydroxyacetone phosphate acyltransferase (GNPAT)
3. Transport: LPA(20:0/0:0) [Mitochondrial Outer Membrane] => LPA(20:0/0:0) [Endoplasmic Reticulum Membrane]
4. LPA(20:0/0:0) + Meadoyl-CoA => Coenzyme A + PA(20:0/20:3(5Z,8Z,11Z)); catalyst: 1-acyl-sn-glycerol-3-phosphate acyltransferase alpha (AGPAT1)
5. PA(20:0/20:3(5Z,8Z,11Z)) + Water => DG(20:0/20:3(5Z,8Z,11Z)/0:0) + Phosphate; catalyst: Lipin 1 (LPIN1)
6. DG(20:0/20:3(5Z,8Z,11Z)/0:0) + Eicosatetraenoyl-CoA => Coenzyme A + TG(20:0/20:3(5Z,8Z,11Z)/20:4(8Z,11Z,14Z,17Z)); catalyst: Diacylglycerol O-acyltransferase 1 (DGAT1)

Linked pathways:
Glycolysis via Dihydroxyacetone phosphate

Proteins:
Glycerol-3-phosphate dehydrogenase [NAD(+)], cytoplasmic (GPD1, Q5EA88); Dihydroxyacetone phosphate acyltransferase (GNPAT, A4IF87); Lipin 1 (LPIN1, E1BPE8); Diacylglycerol O-acyltransferase 1 (DGAT1, Q8MK44); 1-acyl-sn-glycerol-3-phosphate acyltransferase alpha (AGPAT1, Q95JH2)

Metabolites:
Coenzyme A; DG(20:0/20:3(5Z,8Z,11Z)/0:0); Dihydroxyacetone phosphate; Eicosanoyl-CoA; Eicosatetraenoyl-CoA; Glycerol 3-phosphate; Hydrogen Ion; LPA(20:0/0:0); Meadoyl-CoA; NAD; NADH; PA(20:0/20:3(5Z,8Z,11Z)); Phosphate; TG(20:0/20:3(5Z,8Z,11Z)/20:4(8Z,11Z,14Z,17Z)); Water

Description:
A triglyceride (TG, triacylglycerol, TAG, or triacylglyceride) is an ester derived from glycerol and three fatty acids. Triglycerides are the main constituents of body fat in humans and other animals, as well as vegetable fat. They are also present in the blood to enable the bidirectional transference of adipose fat and blood glucose from the liver, and are a major component of human skin oils (Wikipedia). De novo biosynthesis of triglycerides is also known as the phosphatidic acid pathway, and it is mainly associated with the liver and adipose tissue. All membrane-localized enzymes are coloured dark green in the image. First, dihydroxyacetone phosphate (or glycerone phosphate) from glycolysis is used by the cytosolic enzyme glycerol-3-phosphate dehydrogenase [NAD(+)] to synthesize sn-glycerol 3-phosphate. Second, the mitochondrial outer membrane enzyme glycerol-3-phosphate acyltransferase esterifies an acyl-group to the sn-1 position of sn-glycerol 3-phosphate to form 1-acyl-sn-glycerol 3-phosphate (lysophosphatidic acid or LPA). The next three steps are localized to the endoplasmic reticulum membrane. The enzyme 1-acyl-sn-glycerol-3-phosphate acyltransferase converts LPA into phosphatidic acid (1,2-diacyl-sn-glycerol 3-phosphate) by esterifying an acyl-group to the sn-2 position of the glycerol backbone. Next, magnesium-dependent phosphatidate phosphatase catalyzes the conversion of phosphatidic acid into diacylglycerol. Last, the enzyme diacylglycerol O-acyltransferase synthesizes triacylglycerol from diacylglycerol and a fatty acyl-CoA.

Pathway: De Novo Triacylglycerol Biosynthesis TG(20:0/20:3(5Z,8Z,11Z)/20:4(8Z,11Z,14Z,17Z)) (SMP0076233, PW077249)